L-asparagine biosynthesis III (tRNA-dependent) in an organism or community that the file does not name
Subsystem of 380_genome (pavan-kumar-s/community_modelling), a genome-scale metabolic model of an organism or community that the file does not name. It holds 4 reactions and 10 genes.

reaction | equation | compartment | EC | gene rule | PMID
L-Glutamine amidohydrolase | H2O + L-Glutamine → NH3 + L-Glutamate | cytosol | 6.3.5.5, 2.7.2.9 | ((NODE_1_300417_303629 or NODE_16_7808_4653) and NODE_16_8878_7823 and NODE_18_24439_23831) or NODE_3_485627_487375 | -
L-Aspartate:tRNA(Asp) ligase (AMP-forming) | ATP + L-Aspartate + tRNA(Asp) ⇌ PPi + H+ + AMP + L-Aspartyl-tRNA(Asp) | cytosol | 6.1.1.23 | NODE_3_33201_34970 or NODE_8_262773_261514 | -
L-Aspartate:tRNAAsn ligase (AMP-forming) | ATP + L-Aspartate + tRNA(Asn) → PPi + H+ + AMP + Asp-tRNA(Asn) | cytosol | 6.1.1.23 | NODE_3_33201_34970 or NODE_8_262773_261514 | -
asparaginyl-tRNA synthase (glutamine-hydrolysing) | 2 H2O + ATP + L-Glutamine + Asp-tRNA(Asn) → Phosphate + 2 H+ + ADP + L-Glutamate + L-Asparagine + tRNA(Asn) | cytosol | 6.3.5.6 | NODE_4_156555_155242 and NODE_8_259903_258473 and NODE_8_258442_257024 | -

Genes: NODE_1_300417_303629, NODE_16_7808_4653, NODE_16_8878_7823, NODE_18_24439_23831, NODE_3_485627_487375, NODE_3_33201_34970, NODE_8_262773_261514, NODE_4_156555_155242, NODE_8_259903_258473, NODE_8_258442_257024